Glycerophospholipid metabolism in Alcaligenes faecalis subsp faecalis NCIB 8687
Subsystem of AGORA2 Alcaligenes faecalis subsp faecalis NCIB 8687, a genome-scale metabolic model of Alcaligenes faecalis subsp faecalis NCIB 8687, version 2.01. It holds 137 reactions and 20 genes.

1. 14-methyl-hexa-decanoyl-ACP[acyl-carrier-protein] transferase, EC 2.3.1.180
   14-methyl-hexa-decanoyl-ACP + CoA ⇌ acyl carrier protein + fa12coa,Anteiso-C17:0 CoA Anteisoheptadecanoyl-CoA  (cytosol)
   Genes: g.24921.CDS.1810

2. 2-methylbutanoyl-CoA[acyl-carrier-protein] transferase, EC 2.3.1.180
   2-methylbutanoyl-CoA(4-) + acyl carrier protein ⇌ 2-methylbutanoyl-ACP,2-methylbutyryl-ACP + CoA  (cytosol)
   Genes: g.24921.CDS.1810

3. 12-methyl-tetra-decanoyl-ACP[acyl-carrier-protein] transferase, EC 2.3.1.180
   12-methyl-tetra-decanoyl-ACP + CoA ⇌ acyl carrier protein + fa4coa,Anteiso-C15:0 CoA Anteisopentadecanoyl-CoA  (cytosol)
   Genes: g.24921.CDS.1810

4. 2-methylpropionyl-CoA[acyl-carrier-protein] transferase, EC 2.3.1.180
   acyl carrier protein + isobutyryl-CoA(4-) ⇌ 2-methylpropionyl-ACP,isobutyryl-ACP + CoA  (cytosol)
   Genes: g.24921.CDS.1810

5. 14-methyl-pentadecanoyl-ACP[acyl-carrier-protein] transferase, EC 2.3.1.180
   14-methyl-pentadecanoyl-ACP + CoA ⇌ acyl carrier protein + fa6coa,Iso-C16:0 CoA Isohexadecanoyl-CoA  (cytosol)
   Genes: g.24921.CDS.1810

6. 15-methyl-hexa-decanoyl-ACP[acyl-carrier-protein] transferase, EC 2.3.1.180
   15-methyl-hexa-decanoyl-ACP + CoA ⇌ acyl carrier protein + fa11coa, Iso-C17:0 CoA Isoheptadecanoyl-CoA  (cytosol)
   Genes: g.24921.CDS.1810

7. 13-methyl-tetra-decanoyl-ACP[acyl-carrier-protein] transferase, EC 2.3.1.180
   13-methyl-tetra-decanoyl-ACP + CoA ⇌ acyl carrier protein + fa3coa,Iso-C15:0 CoA Isopentadecanoyl-CoA  (cytosol)
   Genes: g.24921.CDS.1810

8. 12-methyl-tridecanoyl-ACP[acyl-carrier-protein] transferase, EC 2.3.1.180
   12-methyl-tridecanoyl-ACP + CoA ⇌ acyl carrier protein + fa1coa,Iso-C14:0 CoA Isotetradecanoyl-CoA  (cytosol)
   Genes: g.24921.CDS.1810

9. 3-methylbutanoyl-CoA[acyl-carrier-protein] transferase, EC 2.3.1.180
   acyl carrier protein + Isovaleryl-CoA ⇌ 3-methylbutanoyl-ACP,isovaleryl-ACP + CoA  (cytosol)
   Genes: g.24921.CDS.1810

10. hexadecanoyl-ACP[acyl-carrier-protein] transferase, EC 2.3.1.180
   CoA + Palmitoyl-ACP (n-C16:0ACP) ⇌ acyl carrier protein + Palmitoyl-CoA (n-C16:0CoA)  (cytosol)
   Genes: g.24921.CDS.1810

11. stearyl-ACP[acyl-carrier-protein] transferase, EC 2.3.1.180
   CoA + Octadecanoyl-ACP (n-C18:0ACP) ⇌ acyl carrier protein + Stearoyl-CoA (n-C18:0CoA)  (cytosol)
   Genes: g.24921.CDS.1810

12. tetradecanoyl-ACP[acyl-carrier-protein] transferase, EC 2.3.1.180
   CoA + Myristoyl-ACP (n-C14:0ACP) ⇌ acyl carrier protein + Tetradecanoyl-CoA (n-C14:0CoA)  (cytosol)
   Genes: g.24921.CDS.1810

13. myristoyl-1-acylglycerol-3-phosphate O-acyltransferase, EC 2.3.1.51
   1-tetradecanoyl-sn-glycerol 3-phosphate + Tetradecanoyl-CoA (n-C14:0CoA) → CoA + 1,2-ditetradecanoyl-sn-glycerol 3-phosphate  (cytosol)
   Genes: g.24921.CDS.2281 or g.24921.CDS.1126

14. CDP-diacylglycerol synthetase (n-C14:0), EC 2.7.7.41
   CTP + H+ + 1,2-ditetradecanoyl-sn-glycerol 3-phosphate → CDP-1,2-ditetradecanoylglycerol + Diphosphate  (cytosol)
   Genes: g.24921.CDS.524

15. Phosphatidylglycerol synthase (n-C14:0), EC 2.7.8.5
   CDP-1,2-ditetradecanoylglycerol + Glycerol 3-phosphate → CMP + H+ + Phosphatidylglycerophosphate (ditetradecanoyl, n-C14:0)  (cytosol)
   Genes: g.24921.CDS.728

16. phosphatidylglycerol phosphate phosphatase (n-C14:0), EC 3.1.3.27
   H2O + Phosphatidylglycerophosphate (ditetradecanoyl, n-C14:0) → Phosphatidylglycerol (ditetradecanoyl, n-C14:0) + phosphate  (cytosol)
   Genes: g.24921.CDS.1368

17. myristoyl-cardiolipin synthase, EC 2.7.8.-
   2 Phosphatidylglycerol (ditetradecanoyl, n-C14:0) ⇌ cardiolipin (tetratetradecanoyl, n-C14:0) + Glycerol  (cytosol)
   Genes: g.24921.CDS.1611 or g.24921.CDS.3562 or g.24921.CDS.2009 or g.24921.CDS.3107

18. palmitoyl-cardiolipin synthase, EC 2.7.8.-
   2 Phosphatidylglycerol (dihexadecanoyl, n-C16:0) ⇌ cardiolipin (tetrahexadecanoyl, n-C16:0) + Glycerol  (cytosol)
   Genes: g.24921.CDS.2009 or g.24921.CDS.3107 or g.24921.CDS.3562 or g.24921.CDS.1611

19. stearoyl-cardiolipin synthase, EC 2.7.8.-
   2 Phosphatidylglycerol (dioctadecanoyl, n-C18:0) ⇌ cardiolipin (tetraoctadecanoyl, n-C18:0) + Glycerol  (cytosol)
   Genes: g.24921.CDS.3107 or g.24921.CDS.2009 or g.24921.CDS.1611 or g.24921.CDS.3562

20. anteisopentadecanoyl-cardiolipin synthase, EC 2.7.8.-
   2 Phosphatidylglycerol (12-methyl-tetradecanoyl, anteiso-C15) ⇌ cardiolipin (12-methyl-tetradecanoyl, anteiso-C15) + Glycerol  (cytosol)
   Genes: g.24921.CDS.2009 or g.24921.CDS.3107 or g.24921.CDS.3562 or g.24921.CDS.1611

21. anteisoheptadecanoyl-cardiolipin synthase, EC 2.7.8.-
   2 Phosphatidylglycerol (14-methyl-hexadecanoyl, anteiso-C17) ⇌ cardiolipin (14-methyl-hexadecanoyl, anteiso-C17) + Glycerol  (cytosol)
   Genes: g.24921.CDS.3107 or g.24921.CDS.2009 or g.24921.CDS.3562 or g.24921.CDS.1611

22. isotetradecanoyl-cardiolipin synthase, EC 2.7.8.-
   2 Phosphatidylglycerol (12-methyltridecanoyl, iso-C14) ⇌ cardiolipin (12-methyl-tridecanoyl, iso-C14) + Glycerol  (cytosol)
   Genes: g.24921.CDS.1611 or g.24921.CDS.3562 or g.24921.CDS.3107 or g.24921.CDS.2009

23. isopentadecanoyl-cardiolipin synthase, EC 2.7.8.-
   2 Phosphatidylglycerol (13-methyltetradecanoyl, iso-C15) ⇌ cardiolipin (13-methyl-tetradecanoyl, iso-C15) + Glycerol  (cytosol)
   Genes: g.24921.CDS.1611 or g.24921.CDS.3562 or g.24921.CDS.3107 or g.24921.CDS.2009

24. isohexadecanoyl-cardiolipin synthase, EC 2.7.8.-
   2 Phosphatidylglycerol (14-methylpentadecanoyl, iso-C16) ⇌ cardiolipin (14-methyl-pentadecanoyl, iso-C16) + Glycerol  (cytosol)
   Genes: g.24921.CDS.3107 or g.24921.CDS.2009 or g.24921.CDS.3562 or g.24921.CDS.1611

25. isoheptadecanoyl-cardiolipin synthase, EC 2.7.8.-
   2 Phosphatidylglycerol (15-methyl-hexadecanoyl, iso-C17) ⇌ cardiolipin (15-methyl-hexadecanoyl, iso-C17) + Glycerol  (cytosol)
   Genes: g.24921.CDS.3562 or g.24921.CDS.1611 or g.24921.CDS.2009 or g.24921.CDS.3107

26. Glycerol Kinase, EC 2.7.1.30
   ATP + Glycerol → ADP + Glycerol 3-phosphate + H+  (cytosol)
   Genes: g.24921.CDS.3416

27. glycerol-3-phosphate acyltransferase (C12:0), EC 2.3.1.15
   Dodecanoyl-ACP (n-C12:0ACP) + Glycerol 3-phosphate → 1-acyl-sn-glycerol 3-phosphate(2-) + acyl carrier protein  (cytosol)
   Genes: (g.24921.CDS.106) and (g.24921.CDS.1066)

28. 1-tetradecanoyl-sn-glycerol 3-phosphate O-acyltransferase (n-C12:0), EC 2.3.1.51
   1-acyl-sn-glycerol 3-phosphate(2-) + Dodecanoyl-ACP (n-C12:0ACP) → acyl carrier protein + 1,2-didodecanoyl-sn-glycerol 3-phosphate  (cytosol)
   Genes: g.24921.CDS.2281 or g.24921.CDS.1126

29. CDP-diacylglycerol synthetase (n-C12:0), EC 2.7.7.41
   CTP + H+ + 1,2-didodecanoyl-sn-glycerol 3-phosphate → CDP-1,2-didodecanoylglycerol + Diphosphate  (cytosol)
   Genes: g.24921.CDS.524

30. Phosphatidylglycerol synthase (n-C12:0), EC 2.7.8.5
   CDP-1,2-didodecanoylglycerol + Glycerol 3-phosphate → CMP + H+ + Phosphatidylglycerophosphate (didodecanoyl, n-C12:0)  (cytosol)
   Genes: g.24921.CDS.728

31. phosphatidylglycerol phosphate phosphatase (n-C14:0), EC 3.1.3.27
   H2O + Phosphatidylglycerophosphate (didodecanoyl, n-C12:0) → Phosphatidylglycerol (didodecanoyl, n-C12:0) + phosphate  (cytosol)
   Genes: g.24921.CDS.1368

32. Phosphatidylserine syntase (n-C12:0), EC 2.7.8.8
   CDP-1,2-didodecanoylglycerol + L-serine → CMP + H+ + phosphatidylserine (didodecanoyl, n-C12:0)  (cytosol)
   Genes: g.24921.CDS.1235

33. Phosphatidylserine decarboxylase (n-C12:0), EC 4.1.1.65
   H+ + phosphatidylserine (didodecanoyl, n-C12:0) → CO2 + phosphatidylethanolamine (didodecanoyl, n-C12:0)  (cytosol)
   Genes: g.24921.CDS.862

34. glycerol-3-phosphate acyltransferase (C14:0), EC 2.3.1.15
   Glycerol 3-phosphate + Myristoyl-ACP (n-C14:0ACP) → 1-tetradecanoyl-sn-glycerol 3-phosphate + acyl carrier protein  (cytosol)
   Genes: (g.24921.CDS.106) and (g.24921.CDS.1066)

35. 1-tetradecanoyl-sn-glycerol 3-phosphate O-acyltransferase (n-C14:0), EC 2.3.1.51
   1-tetradecanoyl-sn-glycerol 3-phosphate + Myristoyl-ACP (n-C14:0ACP) → acyl carrier protein + 1,2-ditetradecanoyl-sn-glycerol 3-phosphate  (cytosol)
   Genes: g.24921.CDS.2281 or g.24921.CDS.1126

36. glycerol-3-phosphate acyltransferase (C14:1), EC 2.3.1.15
   Glycerol 3-phosphate + cis-tetradec-7-enoyl-[acyl-carrier protein] (n-C14:1) → 1-tetradec-7-enoyl-sn-glycerol 3-phosphate + acyl carrier protein  (cytosol)
   Genes: (g.24921.CDS.106) and (g.24921.CDS.1066)

37. 1-tetradec-7-enoyl-sn-glycerol 3-phosphate O-acyltransferase (n-C14:1), EC 2.3.1.51
   1-tetradec-7-enoyl-sn-glycerol 3-phosphate + cis-tetradec-7-enoyl-[acyl-carrier protein] (n-C14:1) → acyl carrier protein + 1,2-ditetradec-7-enoyl-sn-glycerol 3-phosphate  (cytosol)
   Genes: g.24921.CDS.1126 or g.24921.CDS.2281

38. CDP-diacylglycerol synthetase (n-C14:1), EC 2.7.7.41
   CTP + H+ + 1,2-ditetradec-7-enoyl-sn-glycerol 3-phosphate → CDP-1,2-ditetradec-7-enoylglycerol + Diphosphate  (cytosol)
   Genes: g.24921.CDS.524

39. Phosphatidylglycerol synthase (n-C14:1), EC 2.7.8.5
   CDP-1,2-ditetradec-7-enoylglycerol + Glycerol 3-phosphate → CMP + H+ + Phosphatidylglycerophosphate (ditetradec-7-enoyl, n-C14:1)  (cytosol)
   Genes: g.24921.CDS.728

40. phosphatidylglycerol phosphate phosphatase (n-C14:1), EC 3.1.3.27
   H2O + Phosphatidylglycerophosphate (ditetradec-7-enoyl, n-C14:1) → Phosphatidylglycerol (ditetradec-7-enoyl, n-C14:1) + phosphate  (cytosol)
   Genes: g.24921.CDS.1368

41. Phosphatidylserine syntase (n-C14:1), EC 2.7.8.8
   CDP-1,2-ditetradec-7-enoylglycerol + L-serine → CMP + H+ + phosphatidylserine (ditetradec-7-enoyl, n-C14:1)  (cytosol)
   Genes: g.24921.CDS.1235

42. Phosphatidylserine decarboxylase (n-C14:1), EC 4.1.1.65
   H+ + phosphatidylserine (ditetradec-7-enoyl, n-C14:1) → CO2 + phosphatidylethanolamine (ditetradec-7-enoyl, n-C14:1)  (cytosol)
   Genes: g.24921.CDS.862

43. glycerol-3-phosphate acyltransferase (C16:0), EC 2.3.1.15
   Glycerol 3-phosphate + Palmitoyl-ACP (n-C16:0ACP) → 1-hexadecanoyl-sn-glycerol 3-phosphate + acyl carrier protein  (cytosol)
   Genes: (g.24921.CDS.106) and (g.24921.CDS.1066)

44. palmitoyl-1-acylglycerol-3-phosphate O-acyltransferase, EC 2.3.1.51
   1-hexadecanoyl-sn-glycerol 3-phosphate + Palmitoyl-CoA (n-C16:0CoA) → CoA + 1,2-dihexadecanoyl-sn-glycerol 3-phosphate  (cytosol)
   Genes: g.24921.CDS.2281 or g.24921.CDS.1126

45. CDP-diacylglycerol synthetase (n-C16:0), EC 2.7.7.41
   CTP + H+ + 1,2-dihexadecanoyl-sn-glycerol 3-phosphate → CDP-1,2-dihexadecanoylglycerol + Diphosphate  (cytosol)
   Genes: g.24921.CDS.524

46. Phosphatidylglycerol synthase (n-C16:0), EC 2.7.8.5
   CDP-1,2-dihexadecanoylglycerol + Glycerol 3-phosphate → CMP + H+ + Phosphatidylglycerophosphate (dihexadecanoyl, n-C16:0)  (cytosol)
   Genes: g.24921.CDS.728

47. phosphatidylglycerol phosphate phosphatase (n-C16:0), EC 3.1.3.27
   H2O + Phosphatidylglycerophosphate (dihexadecanoyl, n-C16:0) → Phosphatidylglycerol (dihexadecanoyl, n-C16:0) + phosphate  (cytosol)
   Genes: g.24921.CDS.1368

48. Phosphatidylserine syntase (n-C16:0), EC 2.7.8.8
   CDP-1,2-dihexadecanoylglycerol + L-serine → CMP + H+ + phosphatidylserine (dihexadecanoyl, n-C16:0)  (cytosol)
   Genes: g.24921.CDS.1235

49. Phosphatidylserine decarboxylase (n-C16:0), EC 4.1.1.65
   H+ + phosphatidylserine (dihexadecanoyl, n-C16:0) → CO2 + phosphatidylethanolamine (dihexadecanoyl, n-C16:0)  (cytosol)
   Genes: g.24921.CDS.862

50. 1-hexadecanoyl-sn-glycerol 3-phosphate O-acyltransferase (n-C16:0), EC 2.3.1.51
   1-hexadecanoyl-sn-glycerol 3-phosphate + Palmitoyl-ACP (n-C16:0ACP) → acyl carrier protein + 1,2-dihexadecanoyl-sn-glycerol 3-phosphate  (cytosol)
   Genes: g.24921.CDS.2281 or g.24921.CDS.1126

51. glycerol-3-phosphate acyltransferase (C16:1), EC 2.3.1.15
   Glycerol 3-phosphate + cis-hexadec-9-enoyl-[acyl-carrier protein] (n-C16:1) → 1-hexadec-9-enoyl-sn-glycerol 3-phosphate + acyl carrier protein  (cytosol)
   Genes: (g.24921.CDS.1066) and (g.24921.CDS.106)

52. 1-hexadec-7-enoyl-sn-glycerol 3-phosphate O-acyltransferase (n-C16:1), EC 2.3.1.51
   1-hexadec-9-enoyl-sn-glycerol 3-phosphate + cis-hexadec-9-enoyl-[acyl-carrier protein] (n-C16:1) → acyl carrier protein + 1,2-dihexadec-9-enoyl-sn-glycerol 3-phosphate  (cytosol)
   Genes: g.24921.CDS.2281 or g.24921.CDS.1126

53. CDP-diacylglycerol synthetase (n-C16:1), EC 2.7.7.41
   CTP + H+ + 1,2-dihexadec-9-enoyl-sn-glycerol 3-phosphate → CDP-1,2-dihexadec-9-enoylglycerol + Diphosphate  (cytosol)
   Genes: g.24921.CDS.524

54. Phosphatidylglycerol synthase (n-C16:1), EC 2.7.8.5
   CDP-1,2-dihexadec-9-enoylglycerol + Glycerol 3-phosphate → CMP + H+ + Phosphatidylglycerophosphate (dihexadec-9-enoyl, n-C16:1)  (cytosol)
   Genes: g.24921.CDS.728

55. phosphatidylglycerol phosphate phosphatase (n-C16:1), EC 3.1.3.27
   H2O + Phosphatidylglycerophosphate (dihexadec-9-enoyl, n-C16:1) → Phosphatidylglycerol (dihexadec-9-enoyl, n-C16:1) + phosphate  (cytosol)
   Genes: g.24921.CDS.1368

56. Phosphatidylserine syntase (n-C16:1), EC 2.7.8.8
   CDP-1,2-dihexadec-9-enoylglycerol + L-serine → CMP + H+ + phosphatidylserine (dihexadec-9-enoyl, n-C16:1)  (cytosol)
   Genes: g.24921.CDS.1235

57. Phosphatidylserine decarboxylase (n-C16:1), EC 4.1.1.65
   H+ + phosphatidylserine (dihexadec-9-enoyl, n-C16:1) → CO2 + phosphatidylethanolamine (dihexadec-9enoyl, n-C16:1)  (cytosol)
   Genes: g.24921.CDS.862

58. glycerol-3-phosphate acyltransferase (C18:0), EC 2.3.1.15
   Glycerol 3-phosphate + Octadecanoyl-ACP (n-C18:0ACP) → 1-octadecanoyl-sn-glycerol 3-phosphate + acyl carrier protein  (cytosol)
   Genes: (g.24921.CDS.106) and (g.24921.CDS.1066)

59. stearoyl-1-acylglycerol-3-phosphate O-acyltransferase, EC 2.3.1.51
   1-octadecanoyl-sn-glycerol 3-phosphate + Stearoyl-CoA (n-C18:0CoA) → CoA + 1,2-dioctadecanoyl-sn-glycerol 3-phosphate  (cytosol)
   Genes: g.24921.CDS.1126 or g.24921.CDS.2281

60. CDP-diacylglycerol synthetase (n-C18:0), EC 2.7.7.41
   CTP + H+ + 1,2-dioctadecanoyl-sn-glycerol 3-phosphate → CDP-1,2-dioctadecanoylglycerol + Diphosphate  (cytosol)
   Genes: g.24921.CDS.524

61. Phosphatidylglycerol synthase (n-C18:0), EC 2.7.8.5
   CDP-1,2-dioctadecanoylglycerol + Glycerol 3-phosphate → CMP + H+ + Phosphatidylglycerophosphate (dioctadecanoyl, n-C18:0)  (cytosol)
   Genes: g.24921.CDS.728

62. phosphatidylglycerol phosphate phosphatase (n-C18:0), EC 3.1.3.27
   H2O + Phosphatidylglycerophosphate (dioctadecanoyl, n-C18:0) → Phosphatidylglycerol (dioctadecanoyl, n-C18:0) + phosphate  (cytosol)
   Genes: g.24921.CDS.1368

63. Phosphatidylserine syntase (n-C18:0), EC 2.7.8.8
   CDP-1,2-dioctadecanoylglycerol + L-serine → CMP + H+ + phosphatidylserine (dioctadecanoyl, n-C18:0)  (cytosol)
   Genes: g.24921.CDS.1235

64. Phosphatidylserine decarboxylase (n-C18:0), EC 4.1.1.65
   H+ + phosphatidylserine (dioctadecanoyl, n-C18:0) → CO2 + phosphatidylethanolamine (dioctadecanoyl, n-C18:0)  (cytosol)
   Genes: g.24921.CDS.862

65. 1-octadecanoyl-sn-glycerol 3-phosphate O-acyltransferase (n-C18:0), EC 2.3.1.51
   1-octadecanoyl-sn-glycerol 3-phosphate + Octadecanoyl-ACP (n-C18:0ACP) → acyl carrier protein + 1,2-dioctadecanoyl-sn-glycerol 3-phosphate  (cytosol)
   Genes: g.24921.CDS.2281 or g.24921.CDS.1126

66. glycerol-3-phosphate acyltransferase (C18:1), EC 2.3.1.15
   Glycerol 3-phosphate + cis-octadec-11-enoyl-[acyl-carrier protein] (n-C18:1) → 1-octadec-11-enoyl-sn-glycerol 3-phosphate + acyl carrier protein  (cytosol)
   Genes: (g.24921.CDS.1066) and (g.24921.CDS.106)

67. 1-octadec-7-enoyl-sn-glycerol 3-phosphate O-acyltransferase (n-C18:1), EC 2.3.1.51
   1-octadec-11-enoyl-sn-glycerol 3-phosphate + cis-octadec-11-enoyl-[acyl-carrier protein] (n-C18:1) → acyl carrier protein + 1,2-dioctadec-11-enoyl-sn-glycerol 3-phosphate  (cytosol)
   Genes: g.24921.CDS.2281 or g.24921.CDS.1126

68. CDP-diacylglycerol synthetase (n-C18:1), EC 2.7.7.41
   CTP + H+ + 1,2-dioctadec-11-enoyl-sn-glycerol 3-phosphate → CDP-1,2-dioctadec-11-enoylglycerol + Diphosphate  (cytosol)
   Genes: g.24921.CDS.524

69. Phosphatidylglycerol synthase (n-C18:1), EC 2.7.8.5
   CDP-1,2-dioctadec-11-enoylglycerol + Glycerol 3-phosphate → CMP + H+ + Phosphatidylglycerophosphate (dioctadec-11-enoyl, n-C18:1)  (cytosol)
   Genes: g.24921.CDS.728

70. phosphatidylglycerol phosphate phosphatase (n-C18:1), EC 3.1.3.27
   H2O + Phosphatidylglycerophosphate (dioctadec-11-enoyl, n-C18:1) → Phosphatidylglycerol (dioctadec-11-enoyl, n-C18:1) + phosphate  (cytosol)
   Genes: g.24921.CDS.1368

71. Phosphatidylserine syntase (n-C18:1), EC 2.7.8.8
   CDP-1,2-dioctadec-11-enoylglycerol + L-serine → CMP + H+ + phosphatidylserine (dioctadec-11-enoyl, n-C18:1)  (cytosol)
   Genes: g.24921.CDS.1235

72. Phosphatidylserine decarboxylase (n-C18:1), EC 4.1.1.65
   H+ + phosphatidylserine (dioctadec-11-enoyl, n-C18:1) → CO2 + phosphatidylethanolamine (dioctadec-11-enoyl, n-C18:1)  (cytosol)
   Genes: g.24921.CDS.862

73. anteisopentadecanoyl-glycerol-3-phosphate O-acyltransferase, EC 2.3.1.15
   fa4coa,Anteiso-C15:0 CoA Anteisopentadecanoyl-CoA + Glycerol 3-phosphate + H+ → 1-anteisopentadecanoyl-sn-glycerol 3-phosphate (12-methyl-tetradecanoyl, anteiso-C15) + CoA  (cytosol)
   Genes: (g.24921.CDS.106) and (g.24921.CDS.1066)

74. anteisopentadecanoyl-1-acylglycerol-3-phosphate O-acyltransferase, EC 2.3.1.51
   1-anteisopentadecanoyl-sn-glycerol 3-phosphate (12-methyl-tetradecanoyl, anteiso-C15) + fa4coa,Anteiso-C15:0 CoA Anteisopentadecanoyl-CoA → CoA + H+ + 1,2-dianteisopentadecanoyl-sn-glycerol 3-phosphate (12-methyl-tetradecanoyl, anteiso-C15)  (cytosol)
   Genes: g.24921.CDS.1126 or g.24921.CDS.2281

75. anteisopentadecanoyl-phosphatidate cytidylyltransferase, EC 2.7.7.41
   CTP + H+ + 1,2-dianteisopentadecanoyl-sn-glycerol 3-phosphate (12-methyl-tetradecanoyl, anteiso-C15) → CDP-1,2-dianteisopentadecanoylglycerol (12-methyl-tetradecanoyl, anteiso-C15) + Diphosphate  (cytosol)
   Genes: g.24921.CDS.524

76. anteisopentadecanoyl-CDPdiacylglycerolsn-glycerol-3-phosphate 3-phosphatidyltransferase, EC 2.7.8.5
   CDP-1,2-dianteisopentadecanoylglycerol (12-methyl-tetradecanoyl, anteiso-C15) + Glycerol 3-phosphate → CMP + H+ + Phosphatidylglycerophosphate (12-methyl-tetradecanoyl, anteiso-C15)  (cytosol)
   Genes: g.24921.CDS.728

77. anteisopentadecanoyl-Phosphatidylglycerophosphate phosphohydrolase, EC 3.1.3.27
   H2O + Phosphatidylglycerophosphate (12-methyl-tetradecanoyl, anteiso-C15) → Phosphatidylglycerol (12-methyl-tetradecanoyl, anteiso-C15) + phosphate  (cytosol)
   Genes: g.24921.CDS.1368

78. anteisopentadecanoyl-CDPdiacylglycerol-serine O-phosphatidyltransferase, EC 2.7.8.8
   CDP-1,2-dianteisopentadecanoylglycerol (12-methyl-tetradecanoyl, anteiso-C15) + L-serine → CMP + H+ + Phosphatidylserine (12-methyl-tetradecanoyl, anteiso-C15)  (cytosol)
   Genes: g.24921.CDS.1235

79. anteisopentadecanoyl-phosphatidylserine decarboxylase, EC 4.1.1.65
   H+ + Phosphatidylserine (12-methyl-tetradecanoyl, anteiso-C15) → CO2 + Phosphatidylethanolamine (12-methyl-tetradecanoyl, anteiso-C15)  (cytosol)
   Genes: g.24921.CDS.862

80. anteisoheptadecanoyl-glycerol-3-phosphate O-acyltransferase, EC 2.3.1.15
   fa12coa,Anteiso-C17:0 CoA Anteisoheptadecanoyl-CoA + Glycerol 3-phosphate → 1-anteisoheptadecanoyl-sn-glycerol 3-phosphate (14-methyl-hexadecanoyl, anteiso-C17) + CoA  (cytosol)
   Genes: (g.24921.CDS.106) and (g.24921.CDS.1066)

81. anteisoheptadecanoyl-1-acylglycerol-3-phosphate O-acyltransferase, EC 2.3.1.51
   1-anteisoheptadecanoyl-sn-glycerol 3-phosphate (14-methyl-hexadecanoyl, anteiso-C17) + fa12coa,Anteiso-C17:0 CoA Anteisoheptadecanoyl-CoA → CoA + 1,2-dianteisoheptadecanoyl-sn-glycerol 3-phosphate (14-methyl-hexadecanoyl, anteiso-C17)  (cytosol)
   Genes: g.24921.CDS.1126 or g.24921.CDS.2281

82. anteisoheptadecanoyl-phosphatidate cytidylyltransferase, EC 2.7.7.41
   CTP + H+ + 1,2-dianteisoheptadecanoyl-sn-glycerol 3-phosphate (14-methyl-hexadecanoyl, anteiso-C17) → CDP-1,2-dianteisoheptadecanoylglycerol (14-methyl-hexadecanoyl, anteiso-C17) + Diphosphate  (cytosol)
   Genes: g.24921.CDS.524

83. anteisoheptadecanoyl-CDPdiacylglycerolsn-glycerol-3-phosphate 3-phosphatidyltransferase, EC 2.7.8.5
   CDP-1,2-dianteisoheptadecanoylglycerol (14-methyl-hexadecanoyl, anteiso-C17) + Glycerol 3-phosphate → CMP + H+ + Phosphatidylglycerophosphate (14-methyl-hexadecanoyl, anteiso-C17)  (cytosol)
   Genes: g.24921.CDS.728

84. anteisoheptadecanoyl-Phosphatidylglycerophosphate phosphohydrolase, EC 3.1.3.27
   H2O + Phosphatidylglycerophosphate (14-methyl-hexadecanoyl, anteiso-C17) → Phosphatidylglycerol (14-methyl-hexadecanoyl, anteiso-C17) + phosphate  (cytosol)
   Genes: g.24921.CDS.1368

85. anteisoheptadecanoyl-CDPdiacylglycerol-serine O-phosphatidyltransferase, EC 2.7.8.8
   CDP-1,2-dianteisoheptadecanoylglycerol (14-methyl-hexadecanoyl, anteiso-C17) + L-serine → CMP + H+ + Phosphatidylserine (14-methyl-hexadecanoyl, anteiso-C17)  (cytosol)
   Genes: g.24921.CDS.1235

86. anteisoheptadecanoyl-phosphatidylserine decarboxylase, EC 4.1.1.65
   H+ + Phosphatidylserine (14-methyl-hexadecanoyl, anteiso-C17) → CO2 + Phosphatidylethanolamine (14-methyl-hexadecanoyl, anteiso-C17)  (cytosol)
   Genes: g.24921.CDS.862

87. isotetradecanoyl-glycerol-3-phosphate O-acyltransferase, EC 2.3.1.15
   Glycerol 3-phosphate + H+ + fa1coa,Iso-C14:0 CoA Isotetradecanoyl-CoA → 1-isotetradecanoyl-sn-glycerol 3-phosphate (12-methyl-tridecanoyl, iso-C14) + CoA  (cytosol)
   Genes: (g.24921.CDS.106) and (g.24921.CDS.1066)

88. isotetradecanoyl-1-acylglycerol-3-phosphate O-acyltransferase, EC 2.3.1.51
   1-isotetradecanoyl-sn-glycerol 3-phosphate (12-methyl-tridecanoyl, iso-C14) + fa1coa,Iso-C14:0 CoA Isotetradecanoyl-CoA → CoA + H+ + 1,2-diisotetradecanoyl-sn-glycerol 3-phosphate (12-methyl-tridecanoyl, iso-C14)  (cytosol)
   Genes: g.24921.CDS.1126 or g.24921.CDS.2281

89. isotetradecanoyl-phosphatidate cytidylyltransferase, EC 2.7.7.41
   CTP + H+ + 1,2-diisotetradecanoyl-sn-glycerol 3-phosphate (12-methyl-tridecanoyl, iso-C14) → CDP-1,2-diisotetradecanoylglycerol (12-methyl-tridecanoyl, iso-C14) + Diphosphate  (cytosol)
   Genes: g.24921.CDS.524

90. isotetradecanoyl-CDPdiacylglycerolsn-glycerol-3-phosphate 3-phosphatidyltransferase, EC 2.7.8.5
   CDP-1,2-diisotetradecanoylglycerol (12-methyl-tridecanoyl, iso-C14) + Glycerol 3-phosphate → CMP + H+ + Phosphatidylglycerophosphate (12-methyltridecanoyl, iso-C14)  (cytosol)
   Genes: g.24921.CDS.728

91. isotetradecanoyl-Phosphatidylglycerophosphate phosphohydrolase, EC 3.1.3.27
   H2O + Phosphatidylglycerophosphate (12-methyltridecanoyl, iso-C14) → Phosphatidylglycerol (12-methyltridecanoyl, iso-C14) + phosphate  (cytosol)
   Genes: g.24921.CDS.1368

92. isotetradecanoyl-CDPdiacylglycerol-serine O-phosphatidyltransferase, EC 2.7.8.8
   CDP-1,2-diisotetradecanoylglycerol (12-methyl-tridecanoyl, iso-C14) + L-serine → CMP + H+ + Phosphatidylserine (12-methyl-tridecanoyl, iso-C14)  (cytosol)
   Genes: g.24921.CDS.1235

93. isotetradecanoyl-phosphatidylserine decarboxylase, EC 4.1.1.65
   H+ + Phosphatidylserine (12-methyl-tridecanoyl, iso-C14) → CO2 + Phosphatidylethanolamine (12-methyl-tridecanoyl, iso-C14)  (cytosol)
   Genes: g.24921.CDS.862

94. isopentadecanoyl-glycerol-3-phosphate O-acyltransferase, EC 2.3.1.15
   Glycerol 3-phosphate + H+ + fa3coa,Iso-C15:0 CoA Isopentadecanoyl-CoA → 1-isopentadecanoyl-sn-glycerol 3-phosphate (13-methyl-tetradecanoyl, iso-C15) + CoA  (cytosol)
   Genes: (g.24921.CDS.1066) and (g.24921.CDS.106)

95. isopentadecanoyl-1-acylglycerol-3-phosphate O-acyltransferase, EC 2.3.1.51
   1-isopentadecanoyl-sn-glycerol 3-phosphate (13-methyl-tetradecanoyl, iso-C15) + fa3coa,Iso-C15:0 CoA Isopentadecanoyl-CoA → CoA + H+ + 1,2-diisopentadecanoyl-sn-glycerol 3-phosphate (13-methyl-tetradecanoyl, iso-C15)  (cytosol)
   Genes: g.24921.CDS.1126 or g.24921.CDS.2281

96. isopentadecanoyl-phosphatidate cytidylyltransferase, EC 2.7.7.41
   CTP + H+ + 1,2-diisopentadecanoyl-sn-glycerol 3-phosphate (13-methyl-tetradecanoyl, iso-C15) → CDP-1,2-diisopentadecanoylglycerol (13-methyl-tetradecanoyl, iso-C15) + Diphosphate  (cytosol)
   Genes: g.24921.CDS.524

97. isopentadecanoyl-CDPdiacylglycerolsn-glycerol-3-phosphate 3-phosphatidyltransferase, EC 2.7.8.5
   CDP-1,2-diisopentadecanoylglycerol (13-methyl-tetradecanoyl, iso-C15) + Glycerol 3-phosphate → CMP + H+ + Phosphatidylglycerophosphate (13-methyltetradecanoyl, iso-C15)  (cytosol)
   Genes: g.24921.CDS.728

98. isopentadecanoyl-Phosphatidylglycerophosphate phosphohydrolase, EC 3.1.3.27
   H2O + Phosphatidylglycerophosphate (13-methyltetradecanoyl, iso-C15) → Phosphatidylglycerol (13-methyltetradecanoyl, iso-C15) + phosphate  (cytosol)
   Genes: g.24921.CDS.1368

99. isopentadecanoyl-CDPdiacylglycerol-serine O-phosphatidyltransferase, EC 2.7.8.8
   CDP-1,2-diisopentadecanoylglycerol (13-methyl-tetradecanoyl, iso-C15) + L-serine → CMP + H+ + Phosphatidylserine (13-methyl-tetradecanoyl, iso-C15)  (cytosol)
   Genes: g.24921.CDS.1235

100. isopentadecanoyl-phosphatidylserine decarboxylase, EC 4.1.1.65
   H+ + Phosphatidylserine (13-methyl-tetradecanoyl, iso-C15) → CO2 + Phosphatidylethanolamine (13-methyl-tetradecanoyl, iso-C15)  (cytosol)
   Genes: g.24921.CDS.862

101. isohexadecanoyl-glycerol-3-phosphate O-acyltransferase, EC 2.3.1.15
   Glycerol 3-phosphate + H+ + fa6coa,Iso-C16:0 CoA Isohexadecanoyl-CoA → 1-isohexadecanoyl-sn-glycerol 3-phosphate (14-methyl-pentadecanoyl, iso-C16) + CoA  (cytosol)
   Genes: (g.24921.CDS.106) and (g.24921.CDS.1066)

102. isohexadecanoyl-1-acylglycerol-3-phosphate O-acyltransferase, EC 2.3.1.51
   1-isohexadecanoyl-sn-glycerol 3-phosphate (14-methyl-pentadecanoyl, iso-C16) + fa6coa,Iso-C16:0 CoA Isohexadecanoyl-CoA → CoA + H+ + 1,2-diisohexadecanoyl-sn-glycerol 3-phosphate (14-methyl-pentadecanoyl, iso-C16)  (cytosol)
   Genes: g.24921.CDS.2281 or g.24921.CDS.1126

103. isohexadecanoyl-phosphatidate cytidylyltransferase, EC 2.7.7.41
   CTP + H+ + 1,2-diisohexadecanoyl-sn-glycerol 3-phosphate (14-methyl-pentadecanoyl, iso-C16) → CDP-1,2-diisohexadecanoylglycerol (14-methyl-pentadecanoyl, iso-C16) + Diphosphate  (cytosol)
   Genes: g.24921.CDS.524

104. isohexadecanoyl-CDPdiacylglycerolsn-glycerol-3-phosphate 3-phosphatidyltransferase, EC 2.7.8.5
   CDP-1,2-diisohexadecanoylglycerol (14-methyl-pentadecanoyl, iso-C16) + Glycerol 3-phosphate → CMP + H+ + Phosphatidylglycerophosphate (14-methylpentadecanoyl, iso-C16)  (cytosol)
   Genes: g.24921.CDS.728

105. isohexadecanoyl-Phosphatidylglycerophosphate phosphohydrolase, EC 3.1.3.27
   H2O + Phosphatidylglycerophosphate (14-methylpentadecanoyl, iso-C16) → Phosphatidylglycerol (14-methylpentadecanoyl, iso-C16) + phosphate  (cytosol)
   Genes: g.24921.CDS.1368

106. isohexadecanoyl-CDPdiacylglycerol-serine O-phosphatidyltransferase, EC 2.7.8.8
   CDP-1,2-diisohexadecanoylglycerol (14-methyl-pentadecanoyl, iso-C16) + L-serine → CMP + H+ + Phosphatidylserine (14-methyl-pentadecanoyl, iso-C16)  (cytosol)
   Genes: g.24921.CDS.1235

107. isohexadecanoyl-phosphatidylserine decarboxylase, EC 4.1.1.65
   H+ + Phosphatidylserine (14-methyl-pentadecanoyl, iso-C16) → CO2 + Phosphatidylethanolamine (14-methyl-pentadecanoyl, iso-C16)  (cytosol)
   Genes: g.24921.CDS.862

108. isoheptadecanoyl-glycerol-3-phosphate O-acyltransferase, EC 2.3.1.15
   Glycerol 3-phosphate + fa11coa, Iso-C17:0 CoA Isoheptadecanoyl-CoA → 1-isoheptadecanoyl-sn-glycerol 3-phosphate (15-methyl-hexadecanoyl, iso-C17) + CoA  (cytosol)
   Genes: (g.24921.CDS.1066) and (g.24921.CDS.106)

109. isoheptadecanoyl-1-acylglycerol-3-phosphate O-acyltransferase, EC 2.3.1.51
   1-isoheptadecanoyl-sn-glycerol 3-phosphate (15-methyl-hexadecanoyl, iso-C17) + fa11coa, Iso-C17:0 CoA Isoheptadecanoyl-CoA → CoA + 1,2-diisoheptadecanoyl-sn-glycerol 3-phosphate (15-methyl-hexadecanoyl, iso-C17)  (cytosol)
   Genes: g.24921.CDS.1126 or g.24921.CDS.2281

110. isoheptadecanoyl-phosphatidate cytidylyltransferase, EC 2.7.7.41
   CTP + H+ + 1,2-diisoheptadecanoyl-sn-glycerol 3-phosphate (15-methyl-hexadecanoyl, iso-C17) → CDP-1,2-diisoheptadecanoylglycerol (15-methyl-hexadecanoyl, iso-C17) + Diphosphate  (cytosol)
   Genes: g.24921.CDS.524

111. isoheptadecanoyl-CDPdiacylglycerolsn-glycerol-3-phosphate 3-phosphatidyltransferase, EC 2.7.8.5
   CDP-1,2-diisoheptadecanoylglycerol (15-methyl-hexadecanoyl, iso-C17) + Glycerol 3-phosphate → CMP + H+ + Phosphatidylglycerophosphate (15-methyl-hexadecanoyl, iso-C17)  (cytosol)
   Genes: g.24921.CDS.728

112. isoheptadecanoyl-Phosphatidylglycerophosphate phosphohydrolase, EC 3.1.3.27
   H2O + Phosphatidylglycerophosphate (15-methyl-hexadecanoyl, iso-C17) → Phosphatidylglycerol (15-methyl-hexadecanoyl, iso-C17) + phosphate  (cytosol)
   Genes: g.24921.CDS.1368

113. isoheptadecanoyl-CDPdiacylglycerol-serine O-phosphatidyltransferase, EC 2.7.8.8
   CDP-1,2-diisoheptadecanoylglycerol (15-methyl-hexadecanoyl, iso-C17) + L-serine → CMP + H+ + Phosphatidylserine (15-methyl-hexadecanoyl, iso-C17)  (cytosol)
   Genes: g.24921.CDS.1235

114. isoheptadecanoyl-phosphatidylserine decarboxylase, EC 4.1.1.65
   H+ + Phosphatidylserine (15-methyl-hexadecanoyl, iso-C17) → CO2 + Phosphatidylethanolamine (15-methyl-hexadecanoyl, iso-C17)  (cytosol)
   Genes: g.24921.CDS.862

115. Glycerol-3-Phosphate Dehydrogenase (NAD), EC 1.1.1.94
   Glycerol 3-phosphate + NAD+ ⇌ Dihydroxyacetone phosphate + H+ + NADH  (cytosol)
   Genes: ((g.24921.CDS.1144)) or ((g.24921.CDS.1144))

116. glycerol-3-phosphate dehydrogenase (NADP), EC 1.1.1.94
   Glycerol 3-phosphate + NADP+ → Dihydroxyacetone phosphate + H+ + NADPH  (cytosol)
   Genes: ((g.24921.CDS.1144)) or ((g.24921.CDS.1144))

117. glycerol 3 phosphate dehydrogenase FAD irreversible
   FAD + Glycerol 3-phosphate → Dihydroxyacetone phosphate + FADH2  (cytosol)
   Genes: g.24921.CDS.3548

118. Phosphatidylserine syntase (n-C14:0), EC 2.7.8.8
   CDP-1,2-ditetradecanoylglycerol + L-serine → CMP + H+ + phosphatidylserine (ditetradecanoyl, n-C14:0)  (cytosol)
   Genes: g.24921.CDS.1235

119. Phosphatidylserine decarboxylase (n-C14:0), EC 4.1.1.65
   H+ + phosphatidylserine (ditetradecanoyl, n-C14:0) → CO2 + phosphatidylethanolamine (ditetradecanoyl, n-C14:0)  (cytosol)
   Genes: g.24921.CDS.862

120. 6-carboxyhexanoate-CoA ligase, EC 6.2.1.14
   ATP + CoA + Pimelate → AMP + Pimeloyl-CoA + Diphosphate  (cytosol)

121. diacylglycerol kinase (n-C12:0), EC 2.7.1.107
   1,2-Diacyl-sn-glycerol (didodecanoyl, n-C12:0) + ATP → ADP + H+ + 1,2-didodecanoyl-sn-glycerol 3-phosphate  (cytosol)
   Genes: g.24921.CDS.1564

122. diacylglycerol kinase (n-C14:0), EC 2.7.1.107
   1,2-Diacyl-sn-glycerol (ditetradecanoyl, n-C14:0) + ATP → ADP + H+ + 1,2-ditetradecanoyl-sn-glycerol 3-phosphate  (cytosol)
   Genes: g.24921.CDS.1564

123. diacylglycerol kinase (n-C14:1), EC 2.7.1.107
   1,2-Diacyl-sn-glycerol (ditetradec-7-enoyl, n-C14:1) + ATP → ADP + H+ + 1,2-ditetradec-7-enoyl-sn-glycerol 3-phosphate  (cytosol)
   Genes: g.24921.CDS.1564

124. diacylglycerol kinase (n-C16:0), EC 2.7.1.107
   1,2-Diacyl-sn-glycerol (dihexadecanoyl, n-C16:0) + ATP → ADP + H+ + 1,2-dihexadecanoyl-sn-glycerol 3-phosphate  (cytosol)
   Genes: g.24921.CDS.1564

125. diacylglycerol kinase (n-C16:1), EC 2.7.1.107
   1,2-Diacyl-sn-glycerol (dihexadec-9-enoyl, n-C16:1) + ATP → ADP + H+ + 1,2-dihexadec-9-enoyl-sn-glycerol 3-phosphate  (cytosol)
   Genes: g.24921.CDS.1564

126. diacylglycerol kinase (n-C18:0), EC 2.7.1.107
   1,2-Diacyl-sn-glycerol (dioctadecanoyl, n-C18:0) + ATP → ADP + H+ + 1,2-dioctadecanoyl-sn-glycerol 3-phosphate  (cytosol)
   Genes: g.24921.CDS.1564

127. diacylglycerol kinase (n-C18:1), EC 2.7.1.107
   1,2-Diacyl-sn-glycerol (dioctadec-11-enoyl, n-C18:1) + ATP → ADP + H+ + 1,2-dioctadec-11-enoyl-sn-glycerol 3-phosphate  (cytosol)
   Genes: g.24921.CDS.1564

128. Glycerophosphodiester Phosphodiesterase (Glycerophosphocholine), EC 3.1.4.2, 3.1.4.46
   sn-Glycero-3-phosphocholine + H2O → Choline + Glycerol 3-phosphate + H+  (cytosol)
   Genes: g.24921.CDS.170

129. Glycerophosphodiester phosphodiesterase (Glycerophosphoethanolamine), EC 3.1.4.46
   sn-Glycero-3-phosphoethanolamine + H2O → Ethanolamine + Glycerol 3-phosphate + H+  (cytosol)
   Genes: g.24921.CDS.170

130. Glycerophosphodiester phosphodiesterase (Glycerophosphoglycerol), EC 3.1.4.46
   Glycerophosphoglycerol + H2O → Glycerol 3-phosphate + Glycerol + H+  (cytosol)
   Genes: g.24921.CDS.170

131. anteisoheptadecanoyl-Diacylglycerol kinase, EC 2.7.1.107
   1,2-Dianteisoheptadecanoyl-sn-glycerol + ATP → ADP + H+ + 1,2-dianteisoheptadecanoyl-sn-glycerol 3-phosphate (14-methyl-hexadecanoyl, anteiso-C17)  (cytosol)
   Genes: g.24921.CDS.1564

132. anteisopentadecanoyl-Diacylglycerol kinase, EC 2.7.1.107
   1,2-Dianteisopentadecanoyl-sn-glycerol + ATP → ADP + H+ + 1,2-dianteisopentadecanoyl-sn-glycerol 3-phosphate (12-methyl-tetradecanoyl, anteiso-C15)  (cytosol)
   Genes: g.24921.CDS.1564

133. isoheptadecanoyl-Diacylglycerol kinase, EC 2.7.1.107
   1,2-Diisoheptadecanoyl-sn-glycerol + ATP → ADP + H+ + 1,2-diisoheptadecanoyl-sn-glycerol 3-phosphate (15-methyl-hexadecanoyl, iso-C17)  (cytosol)
   Genes: g.24921.CDS.1564

134. isohexadecanoyl-Diacylglycerol kinase, EC 2.7.1.107
   1,2-Diisohexadecanoyl-sn-glycerol + ATP → ADP + H+ + 1,2-diisohexadecanoyl-sn-glycerol 3-phosphate (14-methyl-pentadecanoyl, iso-C16)  (cytosol)
   Genes: g.24921.CDS.1564

135. isopentadecanoyl-Diacylglycerol kinase, EC 2.7.1.107
   1,2-Diisopentadecanoyl-sn-glycerol + ATP → ADP + H+ + 1,2-diisopentadecanoyl-sn-glycerol 3-phosphate (13-methyl-tetradecanoyl, iso-C15)  (cytosol)
   Genes: g.24921.CDS.1564

136. isotetradecanoyl-Diacylglycerol kinase, EC 2.7.1.107
   1,2-Diisotetradecanoyl-sn-glycerol + ATP → ADP + H+ + 1,2-diisotetradecanoyl-sn-glycerol 3-phosphate (12-methyl-tridecanoyl, iso-C14)  (cytosol)
   Genes: g.24921.CDS.1564

137. Phosphoethanolamine Cytidyltransferase, EC 2.7.7.14
   CTP + O-phosphonatoethanaminium(1-) + H+ → CDP-ethanolamine(1-) + Diphosphate  (cytosol)
   Genes: g.24921.CDS.2182

Genes: g.24921.CDS.1810, g.24921.CDS.2281, g.24921.CDS.1126, g.24921.CDS.1611, g.24921.CDS.3562, g.24921.CDS.2009, g.24921.CDS.3107, g.24921.CDS.1564, g.24921.CDS.524, g.24921.CDS.106, g.24921.CDS.1066, g.24921.CDS.1144, g.24921.CDS.3548, g.24921.CDS.3416, g.24921.CDS.170, g.24921.CDS.2182, g.24921.CDS.1368, g.24921.CDS.728, g.24921.CDS.862, g.24921.CDS.1235